Tryptophan metabolism in an organism or community that the file does not name
Subsystem of HOT1A3_3OrMore_gapfill_model_SEED_model (wosnat/HOT1A3-model), a genome-scale metabolic model of an organism or community that the file does not name. It holds 8 reactions and 10 genes.
The model file names no subsystems; reactions are grouped by the subsystem or pathway that their identifiers have in BiGG, VMH, KEGG or MetaCyc, so a group may be only a fragment of its pathway.

reaction | equation | compartment | EC | gene rule | PMID
rxn01930_c0: 3-Hydroxy-L-kynurenine hydrolase | H2O + 3-Hydroxy-L-kynurenine -> L-Alanine + H+ + 3-Hydroxyanthranilate | cytosol_0 | 3.7.1.3 | ACZ81_RS08290 | -
rxn02767_c0: Formylkynurenine hydrolase | H2O + N-Formylkynurenine <-> L-Alanine + H+ + Formylanthranilate | cytosol_0 | 3.7.1.3 | ACZ81_RS08290 | -
rxn00728_c0: L-Kynurenine hydrolase | H2O + L-Kynurenine <-> L-Alanine + H+ + Anthranilate | cytosol_0 | 3.7.1.3 | ACZ81_RS08290 | -
rxn11962_c0: Hydorogen-peroxide:hydrogen-peroxide oxidoreductase | 4 O2 + 2 3-Hydroxyanthranilate -> 2 H2O2 + 2 H+ + 2 O2- + Cinnavalininate | cytosol_0 | 1.11.1.21, 1.11.1.6 | ACZ81_RS16920 or ACZ81_RS11995 or ACZ81_RS16130 or ACZ81_RS02015 | -
rxn01418_c0: 2 oxoadipate dehydrogenase complex | NAD + CoA + H+ + 2-Oxoadipate <-> NADH + CO2 + Glutaryl-CoA | cytosol_0 | 1.2.4.2, 1.8.1.4, 2.3.1.61 | ACZ81_RS14645 or ACZ81_RS09800 | -
rxn02989_c0: rxn02989 | 2-Amino-3-carboxymuconate semialdehyde -> H2O + Quinolinate | cytosol_0 | - | unknown gene | -
rxn02222_c0: Indole-3-acetamide amidohydrolase | H2O + Indole-3-acetamide -> NH3 + Indoleacetate | cytosol_0 | 3.5.1.4 | ACZ81_RS07900 or ACZ81_RS19175 | -
rxn00478_c0: L-tryptophan:oxygen 2,3-oxidoreductase (decyclizing) | O2 + L-Tryptophan -> N-Formylkynurenine | cytosol_0 | 1.13.11.11, 1.13.11.52 | ACZ81_RS05520 | -

Genes: ACZ81_RS16920, ACZ81_RS11995, ACZ81_RS16130, ACZ81_RS02015, ACZ81_RS08290, ACZ81_RS14645, ACZ81_RS09800, ACZ81_RS07900, ACZ81_RS19175, ACZ81_RS05520